One subsystem of . (ModelSEED/MicrobiomeNotebooks), a genome-scale metabolic model of Oscillibacter sp. KLE 1728: 6 reactions and 6 genes.
The model file names no subsystems; reactions are grouped by the subsystem or pathway that their identifiers have in BiGG, VMH, KEGG or MetaCyc, so a group may be only a fragment of its pathway.

1. 3-oxo-glutaryl-[acp] methyl ester synthase
   Malonyl-acyl-carrierprotein- + Malonyl-acp-methyl-ester ⇌ CO2 + ACP + 3-Ketoglutaryl-ACP-methyl-ester  (cytosol)
   Genes: NMLDCG_02915

2. 3-oxo-glutaryl-[acp] methyl ester reductase, EC 1.1.1.100
   NADPH + H+ + 3-Ketoglutaryl-ACP-methyl-ester ⇌ NADP + 3-Hydroxyglutaryl-ACP-methyl-ester  (cytosol)
   Genes: NMLDCG_02910

3. RXN-11477, EC 4.2.1.59
   3-Hydroxyglutaryl-ACP-methyl-ester → H2O + Enoylglutaryl-ACP-methyl-esters  (cytosol)
   Genes: NMLDCG_02920 or NMLDCG_07310

4. 3-oxo-pimeloyl-[acp] methyl ester reductase, EC 1.1.1.100
   NADPH + H+ + 3-Ketopimeloyl-ACP-methyl-esters ⇌ NADP + 3-hydroxypimeloyl-ACP-methyl-esters  (cytosol)
   Genes: NMLDCG_02910 or NMLDCG_11580 or NMLDCG_02910

5. RXN-11481, EC 4.2.1.59
   3-hydroxypimeloyl-ACP-methyl-esters → H2O + Enoylpimeloyl-ACP-methyl-esters  (cytosol)
   Genes: NMLDCG_02920 or NMLDCG_07310

6. RXN-11482, EC 1.3.1.10
   NADPH + H+ + Enoylpimeloyl-ACP-methyl-esters ⇌ NADP + O-[S-(6-methoxycarbonylhexanoyl)pantetheine-4'-phosphoryl]-L-serine(1-) residue  (cytosol)
   Genes: NMLDCG_02900

Subsystem: biotin biosynthesis I